AGORA2 Staphylococcus aureus subsp aureus 21345: CoA synthesis
Organism: Staphylococcus aureus subsp aureus 21345
11 reactions and 10 genes.

1. acyl-carrier protein synthase, EC 2.7.8.7
   apoprotein + CoA -> acyl carrier protein + H+ + adenosine 3,5-bismonophosphate(4-)  (cytosol)
   Genes: SA21345_RS05380

2. 3-methyl-2-oxobutanoate hydroxymethyltransferase, EC 2.1.2.11
   3-methyl-2-oxobutanoate + H2O + 5,10-Methylenetetrahydrofolate -> 2-Dehydropantoate + 5,6,7,8-Tetrahydrofolate  (cytosol)
   Genes: 904774.3.192.peg

3. 2-dehydropantoate 2-reductase, EC 1.1.1.169
   2-Dehydropantoate + H+ + NADPH -> NADP+ + (R)-Pantoate  (cytosol)
   Genes: 904774.3.193.peg or 904774.3.2237.peg

4. pantothenate synthase, EC 6.3.2.1
   beta-alanine + ATP + (R)-Pantoate -> AMP + H+ + (R)-Pantothenate + Diphosphate  (cytosol)
   Genes: 904774.3.191.peg

5. Pantothenate Kinase, EC 2.7.1.33
   ATP + (R)-Pantothenate -> D-4-Phosphopantothenate + ADP + H+  (cytosol)
   Genes: 904774.3.1411_8.peg

6. Phosphopantothenate-Cysteine Ligase, EC 6.3.2.-, 6.3.2.5
   D-4-Phosphopantothenate + ATP + L-cysteine -> N-((R)-4-Phosphopantothenoyl)-L-cysteine + AMP + H+ + Diphosphate  (cytosol)
   Genes: SA21345_RS16215

7. Phosphopantothenoylcysteine Decarboxylase, EC 4.1.1.36
   N-((R)-4-Phosphopantothenoyl)-L-cysteine + H+ -> CO2 + Pantetheine 4-phosphate  (cytosol)
   Genes: 904774.3.2411.peg

8. Phosphopantetheine Adenylyltransferase (Ec 2.7.7.3)
   ATP + H+ + Pantetheine 4-phosphate -> Dephospho-CoA + Diphosphate  (cytosol)
   Genes: 904774.3.1613_15.peg

9. Dephospho Coenzyme A Kinase, EC 2.7.1.24
   ATP + Dephospho-CoA -> ADP + CoA + H+  (cytosol)
   Genes: 904774.3.1187_12.peg

10. ATP:Pantothenate 4-Phosphotransferase, EC 2.7.1.33
   ATP + pantetheine <-> ADP + H+ + Pantetheine 4-phosphate  (cytosol)
   Genes: 904774.3.1411_8.peg

11. (R)-4-Phosphopantothenate:L-Cysteine Ligase Ec:6.3.2.5
   D-4-Phosphopantothenate + CTP + L-cysteine -> N-((R)-4-Phosphopantothenoyl)-L-cysteine + CMP + H+ + Diphosphate  (cytosol)
   Genes: 904774.3.2411.peg

Genes: SA21345_RS05380, 904774.3.1187_12.peg, 904774.3.193.peg, 904774.3.2237.peg, 904774.3.192.peg, 904774.3.191.peg, 904774.3.1411_8.peg, 904774.3.2411.peg, SA21345_RS16215, 904774.3.1613_15.peg